One subsystem of Path2Models BMID000000141070, a genome-scale metabolic model of Sebaldella termitidis (strain ATCC 33386 / NCTC 11300): 97 reactions and 117 genes.
The model assigns no subsystems; reactions are grouped by the KEGG pathway of their KEGG reaction, so a group may be only a fragment of its pathway. Arrows are two-way because the pipeline did not curate directions.

1. ATP:pyruvate 2-O-phosphotransferase, EC 2.7.1.40
   pyruvate + ATP <-> H(+) + ADP + phosphoenolpyruvate  (intracellular)
   Genes: Sterm_1716 or Sterm_1181 or Sterm_1949 or Sterm_3580 or MetaCyc_GHLD_1726_MONOMER

2. GTP:pyruvate 2-O-phosphotransferase, EC 2.7.1.40
   H(+) + pyruvate + GTP <-> H(+) + GDP(2-) + phosphoenolpyruvate  (intracellular)
   Genes: Sterm_1716 or Sterm_1181

3. 2'-Deoxyguanosine 5'-diphosphate:oxidized-thioredoxin 2'-oxidoreductase, EC 1.17.4.1
   thioredoxin + GDP(2-) <-> thioredoxin disulfide + H2O + dGDP  (intracellular)
   Genes: Sterm_2764 or Sterm_2765

4. ATP:dGMP phosphotransferase, EC 2.7.4.12, 2.7.4.8
   dGDP + ADP <-> ATP + dGMP(2-)  (intracellular)
   Genes: Sterm_2946

5. 2'-Deoxyguanosine 5'-monophosphate phosphohydrolase, EC 3.1.3.2, 3.1.3.31, 3.1.3.5, 3.1.3.6, 3.6.1.11
   H2O + dGMP(2-) <-> 2'-deoxyguanosine + phosphate  (intracellular)
   Genes: Sterm_0320 or Sterm_0349 or Sterm_2692

6. Deoxyguanosine:orthophosphate ribosyltransferase, EC 2.4.2.1, 2.4.2.4
   guanine + 2-deoxy-alpha-D-ribose 1-phosphate(2-) <-> 2'-deoxyguanosine + phosphate  (intracellular)
   Genes: Sterm_1783 or Sterm_1793 or MetaCyc_GHLD_1803_MONOMER

7. dGTP triphosphohydrolase, EC 3.1.5.1
   H2O + dGTP(3-) <-> H(+) + triphosphate(4-) + 2'-deoxyguanosine  (intracellular)
   Genes: Sterm_1742 or Sterm_3961 or MetaCyc_GHLD_1752_MONOMER or MetaCyc_GHLD_4011_MONOMER

8. ATP:deoxyguanosine 5'-phosphotransferase, EC 2.7.1.113, 2.7.1.74
   H(+) + dGMP(2-) + ADP <-> ATP + 2'-deoxyguanosine  (intracellular)
   Genes: Sterm_0320 or Sterm_0349 or Sterm_2692

9. 2'-Deoxyguanosine 5'-triphosphate diphosphohydrolase, EC 3.5.4.25, 3.6.1.-, 3.6.1.19, 3.6.1.23, 3.6.1.55, 3.6.1.56
   H2O + dGTP(3-) <-> H(+) + diphosphate(3-) + dGMP(2-)  (intracellular)
   Genes: Sterm_2970

10. 5-phosphoribosylamine:diphosphate phospho-alpha-D-ribosyltransferase (glutamate-amidating), EC 2.4.2.14
   H2O + L-glutamine zwitterion + 5-phosphoribosyl diphosphate <-> diphosphate(3-) + 5-phosphonato-D-ribosylaminium(1-) + L-glutamate  (intracellular)
   Genes: Sterm_2109 or MetaCyc_GHLD_2119_MONOMER

11. Xanthosine-5'-phosphate:L-glutamine amido-ligase (AMP-forming), EC 6.3.4.1, 6.3.5.2
   H2O + 5'-xanthylate(2-) + ATP + L-glutamine zwitterion <-> 2 H(+) + diphosphate(3-) + GMP(3-) + AMP + L-glutamate  (intracellular)
   Genes: Sterm_1557 or MetaCyc_GHLD_1567_MONOMER or MetaCyc_GHLD_2343_MONOMER or MetaCyc_GHLD_3333_MONOMER

12. 5'-Phosphoribosylformylglycinamide:L-glutamine amido-ligase (ADP-forming), EC 6.3.5.3
   H2O + ATP + L-glutamine zwitterion + N(2)-formyl-N(1)-(5-phospho-D-ribosyl)glycinamide(2-) <-> H(+) + 2-(Formamido)-N1-(5-prime-phosphoribosyl)acetamidine + ADP + L-glutamate + phosphate  (intracellular)
   Genes: Sterm_2106 or MetaCyc_GHLD_2116_MONOMER

13. 2-(Formamido)-N1-(5-phosphoribosyl)acetamidine cyclo-ligase (ADP-forming), EC 6.3.3.1
   H(+) + ATP + 2-(Formamido)-N1-(5-prime-phosphoribosyl)acetamidine <-> H(+) + 5-amino-1-(5-phosphonato-D-ribosyl)imidazol-3-ium + ADP + phosphate  (intracellular)
   Genes: Sterm_2110 or MetaCyc_GHLD_2120_MONOMER

14. 1-(5-phospho-D-ribosyl)-5-amino-4-imidazolecarboxylate carboxy-lyase, EC 4.1.1.21
   2 H(+) + 5-amino-1-(5-phosphonato-D-ribosyl)imidazole-4-carboxylate <-> CO(2) + 5-amino-1-(5-phosphonato-D-ribosyl)imidazol-3-ium  (intracellular)
   Genes: MetaCyc_GHLD_2117_MONOMER

15. 5-amino-1-(5-phospho-D-ribosyl)imidazole:carbon-dioxide ligase (ADP-forming), EC 6.3.4.18
   2 H(+) + 5-carboxylatoamino-1-(5-O-phosphonato-D-ribosyl)imidazole(3-) + ADP + phosphate <-> ATP + 5-amino-1-(5-phosphonato-D-ribosyl)imidazol-3-ium + bicarbonate  (intracellular)

16. ATP:carbamate phosphotransferase, EC 2.7.2.2
   2 H(+) + carbamoyl phosphate(2-) + ADP <-> CO(2) + NH4(+) + ATP  (intracellular)
   Genes: Sterm_0787 or Sterm_1665 or Sterm_3444 or MetaCyc_GHLD_794_MONOMER or MetaCyc_GHLD_1675_MONOMER or MetaCyc_GHLD_3475_MONOMER

17. Adenine aminohydrolase, EC 3.5.4.2
   H(+) + adenine + H2O <-> NH4(+) + hypoxanthine  (intracellular)
   Genes: Sterm_1555 or MetaCyc_GHLD_1565_MONOMER

18. Deoxyinosine:orthophosphate ribosyltransferase, EC 2.4.2.1, 2.4.2.4
   hypoxanthine + 2-deoxy-alpha-D-ribose 1-phosphate(2-) <-> phosphate + 2'-deoxyinosine  (intracellular)
   Genes: Sterm_1783 or Sterm_1793 or MetaCyc_GHLD_1803_MONOMER

19. Deoxyadenosine aminohydrolase, EC 3.5.4.17, 3.5.4.4
   H(+) + H2O + 2'-deoxyadenosine <-> NH4(+) + 2'-deoxyinosine  (intracellular)

20. Xanthosine-5'-phosphate:ammonia ligase (AMP-forming), EC 6.3.4.1, 6.3.5.2
   2 H(+) + diphosphate(3-) + GMP(3-) + AMP <-> NH4(+) + 5'-xanthylate(2-) + ATP  (intracellular)
   Genes: Sterm_1557 or MetaCyc_GHLD_1567_MONOMER

21. Guanine aminohydrolase, EC 3.5.4.3
   H(+) + H2O + guanine <-> NH4(+) + 9H-xanthine  (intracellular)
   Genes: Sterm_0591 or MetaCyc_GHLD_598_MONOMER

22. Adenosine aminohydrolase, EC 3.5.4.4
   H(+) + H2O + adenosine <-> NH4(+) + inosine  (intracellular)

23. Inosine 5'-monophosphate phosphohydrolase, EC 3.1.3.1, 3.1.3.31, 3.1.3.5
   inosine + phosphate <-> IMP(2-) + H2O  (intracellular)
   Genes: Sterm_0320 or Sterm_0349 or Sterm_2692 or MetaCyc_GHLD_355_MONOMER or MetaCyc_GHLD_3411_MONOMER

24. IMP:L-aspartate ligase (GDP-forming), EC 6.3.4.4
   H(+) + IMP(2-) + L-aspartate(1-) + GTP <-> 2 H(+) + GDP(2-) + N(6)-(1,2-dicarboxylatoethyl)-AMP(4-) + phosphate  (intracellular)
   Genes: Sterm_2149 or MetaCyc_GHLD_2159_MONOMER

25. N6-(1,2-dicarboxyethyl)AMP AMP-lyase (fumarate-forming), EC 4.3.2.2
   AMP + fumarate(2-) <-> N(6)-(1,2-dicarboxylatoethyl)-AMP(4-)  (intracellular)
   Genes: Sterm_2150 or MetaCyc_GHLD_2160_MONOMER

26. ATP:GMP phosphotransferase, EC 2.7.4.8
   H(+) + GMP(3-) + ATP <-> GDP(2-) + ADP  (intracellular)
   Genes: Sterm_2946 or MetaCyc_GHLD_2966_MONOMER

27. polyribonucleotide:phosphate guanylyltransferase, EC 2.7.7.8
   A 3'-phosphopolynucleotide + phosphate <-> GDP(2-) + A 3'-phosphopolynucleotide  (intracellular)
   Genes: Sterm_1979

28. polyribonucleotide:phosphate adenylyltransferase, EC 2.7.7.8
   A 3'-phosphopolynucleotide + phosphate <-> A 3'-phosphopolynucleotide + ADP  (intracellular)
   Genes: Sterm_1979

29. ATP:polynucleotide adenylyltransferase, EC 2.7.7.19, 2.7.7.48, 2.7.7.6
   ATP + A 3'-phosphopolynucleotide <-> diphosphate(3-) + A 3'-phosphopolynucleotide  (intracellular)
   Genes: Sterm_0021 or Sterm_2945 or Sterm_2948 or Sterm_2949 or Sterm_3967

30. GTP:RNA guanylyltransferase (DNA-directed), EC 2.7.7.48, 2.7.7.6
   A 3'-phosphopolynucleotide + GTP <-> diphosphate(3-) + A 3'-phosphopolynucleotide  (intracellular)
   Genes: Sterm_0021 or Sterm_2945 or Sterm_2948 or Sterm_2949 or Sterm_3967

31. Deoxyadenosine 5'-triphosphate:DNA deoxynucleotidyltransferase (DNA-directed), EC 2.7.7.7
   diphosphate(3-) + DNA <-> dATP + DNA  (intracellular)
   Genes: Sterm_1747 or Sterm_1930 or Sterm_2002 or Sterm_2005 or Sterm_2019 or Sterm_2090 or Sterm_2117

32. 2'-Deoxyadenosine 5'-triphosphate:oxydized-thioredoxin 2'-oxidoreductase, EC 1.17.4.2
   thioredoxin + ATP <-> thioredoxin disulfide + H2O + dATP  (intracellular)
   Genes: Sterm_3590

33. ATP:dADP phosphotransferase, EC 2.7.4.6
   ATP + dADP <-> dATP + ADP  (intracellular)
   Genes: Sterm_1181 or Sterm_1716 or MetaCyc_GHLD_1191_MONOMER

34. dATP:pyruvate 2-O-phosphotransferase, EC 2.7.1.40
   pyruvate + dATP <-> H(+) + dADP + phosphoenolpyruvate  (intracellular)
   Genes: Sterm_1716 or Sterm_1181

35. 2'-Deoxyadenosine 5'-diphosphate:oxidized-thioredoxin 2'-oxidoreductase, EC 1.17.4.1
   thioredoxin + ADP <-> thioredoxin disulfide + H2O + dADP  (intracellular)
   Genes: Sterm_2764 or Sterm_2765 or MetaCyc_GHLD_2776_MONOMER or MetaCyc_GHLD_2777_MONOMER

36. ATP:dAMP phosphotransferase, EC 2.7.4.11, 2.7.4.3
   dADP + ADP <-> ATP + dAMP  (intracellular)
   Genes: Sterm_3974

37. 2'-Deoxyadenosine 5'-monophosphate phosphohydrolase, EC 3.1.3.5
   H2O + dAMP <-> 2'-deoxyadenosine + phosphate  (intracellular)
   Genes: Sterm_0320 or Sterm_0349 or Sterm_2692

38. Deoxyadenosine:orthophosphate ribosyltransferase, EC 2.4.2.1, 2.4.2.4
   adenine + 2-deoxy-alpha-D-ribose 1-phosphate(2-) <-> 2'-deoxyadenosine + phosphate  (intracellular)
   Genes: Sterm_1783 or Sterm_1793 or MetaCyc_GHLD_1803_MONOMER

39. ATP:deoxyadenosine 5'-phosphotransferase, EC 2.7.1.74, 2.7.1.76
   H(+) + dAMP + ADP <-> ATP + 2'-deoxyadenosine  (intracellular)
   Genes: Sterm_0320 or Sterm_0349 or Sterm_2692

40. 2'-Deoxyguanosine 5'-triphosphate:oxydized-thioredoxin 2'-oxidoreductase, EC 1.17.4.2
   thioredoxin + GTP <-> thioredoxin disulfide + H2O + dGTP(3-)  (intracellular)
   Genes: Sterm_3590

41. ATP:dGDP phosphotransferase, EC 2.7.4.6
   H(+) + ATP + dGDP <-> dGTP(3-) + ADP  (intracellular)
   Genes: Sterm_1181 or Sterm_1716 or MetaCyc_GHLD_1191_MONOMER

42. Deoxyguanosine 5'-triphosphate:DNA deoxynucleotidyltransferase (DNA-directed), EC 2.7.7.7
   diphosphate(3-) + DNA <-> dGTP(3-) + DNA  (intracellular)
   Genes: Sterm_1747 or Sterm_1930 or Sterm_2002 or Sterm_2005 or Sterm_2019 or Sterm_2090 or Sterm_2117

43. dGTP:pyruvate 2-O-phosphotransferase, EC 2.7.1.40
   pyruvate + dGTP(3-) <-> H(+) + dGDP + phosphoenolpyruvate  (intracellular)
   Genes: Sterm_1716 or Sterm_1181

44. AMP:diphosphate phospho-D-ribosyltransferase, EC 2.4.2.7, 2.4.2.8
   adenine + 5-phosphoribosyl diphosphate <-> diphosphate(3-) + AMP  (intracellular)
   Genes: Sterm_1185 or MetaCyc_GHLD_1195_MONOMER

45. IMP:diphosphate phospho-D-ribosyltransferase, EC 2.4.2.8
   hypoxanthine + 5-phosphoribosyl diphosphate <-> diphosphate(3-) + IMP(2-)  (intracellular)
   Genes: Sterm_2046 or Sterm_2148 or MetaCyc_GHLD_2767_MONOMER or MetaCyc_GHLD_2056_MONOMER or MetaCyc_GHLD_2158_MONOMER

46. IMP:NAD+ oxidoreductase, EC 1.1.1.205
   H(+) + NADH(2-) + 5'-xanthylate(2-) <-> IMP(2-) + H2O + NAD(+)  (intracellular)
   Genes: Sterm_1556 or MetaCyc_GHLD_1566_MONOMER

47. Inosine 5'-triphosphate pyrophosphohydrolase, EC 3.6.1.-, 3.6.1.19, 3.6.1.8
   H2O + ITP(3-) <-> H(+) + diphosphate(3-) + IMP(2-)  (intracellular)
   Genes: Sterm_2970

48. IMP 1,2-hydrolase (decyclizing), EC 2.1.2.3, 3.5.4.10
   IMP(2-) + H2O <-> 5-formamido-1-(5-phospho-D-ribosyl)imidazole-4-carboxamide(2-)  (intracellular)
   Genes: Sterm_2112 or MetaCyc_GHLD_2122_MONOMER

49. 10-Formyltetrahydrofolate:5'-phosphoribosyl-5-amino-4-imidazolecarboxamide formyltransferase, EC 2.1.2.3
   10-formyltetrahydrofolate(2-) + 5-amino-1-(5-phospho-D-ribosyl)imidazole-4-carboxamide(2-) <-> 5-formamido-1-(5-phospho-D-ribosyl)imidazole-4-carboxamide(2-) + (6S)-5,6,7,8-tetrahydrofolate  (intracellular)
   Genes: Sterm_2112 or Sterm_2105 or Sterm_2111 or MetaCyc_GHLD_2122_MONOMER

50. 5-formaminoimidazole-4-carboxamide-1-beta-D-ribofuranosyl 5'-monophosphate synthetase, EC 6.3.4.-
   ATP + 5-amino-1-(5-phospho-D-ribosyl)imidazole-4-carboxamide(2-) + formate <-> 5-formamido-1-(5-phospho-D-ribosyl)imidazole-4-carboxamide(2-) + ADP + phosphate  (intracellular)
   Genes: Sterm_2112

51. 10-Formyltetrahydrofolate:5'-phosphoribosylglycinamide formyltransferase, EC 2.1.2.2
   H(+) + N(2)-formyl-N(1)-(5-phospho-D-ribosyl)glycinamide(2-) + (6S)-5,6,7,8-tetrahydrofolate <-> 10-formyltetrahydrofolate(2-) + N(1)-(5-phospho-D-ribosyl)glycinamide(1-)  (intracellular)
   Genes: Sterm_2111 or Sterm_2105 or Sterm_2112 or MetaCyc_GHLD_2121_MONOMER

52. 5-Phospho-D-ribosylamine:glycine ligase (ADP-forming), EC 6.3.4.13
   H(+) + N(1)-(5-phospho-D-ribosyl)glycinamide(1-) + ADP + phosphate <-> glycine + ATP + 5-phosphonato-D-ribosylaminium(1-)  (intracellular)
   Genes: Sterm_2113 or MetaCyc_GHLD_2123_MONOMER

53. 5'-Inosinate phosphoribohydrolase, EC 3.2.2.12
   hypoxanthine + D-ribose 5-phosphate <-> IMP(2-) + H2O  (intracellular)
   Genes: Sterm_2046 or Sterm_2148

54. XMP:pyrophosphate phosphoribosyltransferase, EC 2.4.2.22, 2.4.2.8
   9H-xanthine + 5-phosphoribosyl diphosphate <-> diphosphate(3-) + 5'-xanthylate(2-)  (intracellular)
   Genes: Sterm_2046 or Sterm_2148 or Sterm_2755 or MetaCyc_GHLD_2767_MONOMER

55. GMP:diphosphate 5-phospho-alpha-D-ribosyltransferase, EC 2.4.2.22, 2.4.2.7, 2.4.2.8
   guanine + 5-phosphoribosyl diphosphate <-> diphosphate(3-) + GMP(3-)  (intracellular)
   Genes: Sterm_2046 or Sterm_2148 or Sterm_2755 or Sterm_1185 or MetaCyc_GHLD_2767_MONOMER or MetaCyc_GHLD_2056_MONOMER or MetaCyc_GHLD_2158_MONOMER

56. Guanosine 5'-monophosphate phosphohydrolase, EC 3.1.3.1, 3.1.3.2, 3.1.3.25, 3.1.3.31, 3.1.3.5, 3.1.3.6, 3.6.1.11
   guanosine + phosphate <-> GMP(3-) + H2O  (intracellular)
   Genes: Sterm_0320 or Sterm_0349 or Sterm_2692 or MetaCyc_GHLD_355_MONOMER or MetaCyc_GHLD_3411_MONOMER

57. Guanosine 3',5'-cyclic phosphate 5'-nucleotidohydrolase, EC 3.1.4.17, 3.1.4.35
   H2O + 3',5'-cyclic GMP(1-) <-> H(+) + GMP(3-)  (intracellular)
   Genes: Sterm_0381

58. GTP diphosphohydrolase (diphosphate-forming), EC 3.5.4.25, 3.6.1.19, 3.6.1.55, 3.6.1.8, 3.6.1.9
   H2O + GTP <-> H(+) + diphosphate(3-) + GMP(3-)  (intracellular)
   Genes: Sterm_2970

59. XTP pyrophosphohydrolase, EC 3.6.1.-, 3.6.1.19
   H(+) + diphosphate(3-) + 5'-xanthylate(2-) <-> XTP(3-) + H2O  (intracellular)
   Genes: Sterm_2970

60. 2'-Deoxyinosine-5'-triphosphate pyrophosphohydrolase, EC 3.6.1.-, 3.6.1.19
   dITP + H2O <-> H(+) + diphosphate(3-) + dIMP  (intracellular)
   Genes: Sterm_2970

61. 1-(5'-Phosphoribosyl)-5-amino-4-imidazolecarboxamide:pyrophosphate phosphoribosyltransferase, EC 2.4.2.7
   5-phosphoribosyl diphosphate + 5-amino-4-imidazolecarboxyamide <-> diphosphate(3-) + 5-amino-1-(5-phospho-D-ribosyl)imidazole-4-carboxamide(2-)  (intracellular)
   Genes: Sterm_1185

62. 1-(5'-Phosphoribosyl)-5-amino-4-(N-succinocarboxamide)-imidazole AMP-lyase, EC 4.3.2.2
   (2S)-2-[5-amino-1-(5-O-phosphonato-beta-D-ribosyl)imidazole-4-carboxamido]succinate <-> 5-amino-1-(5-phospho-D-ribosyl)imidazole-4-carboxamide(2-) + fumarate(2-)  (intracellular)
   Genes: Sterm_2150 or MetaCyc_GHLD_2160_MONOMER

63. guanosine-3',5'-bis(diphosphate) 3'-diphosphohydrolase, EC 3.1.7.2
   H(+) + guanosine 3',5'-bis(diphosphate) + H2O <-> diphosphate(3-) + GDP(2-)  (intracellular)
   Genes: MetaCyc_GHLD_1196_MONOMER

64. ATP:GDP phosphotransferase, EC 2.7.4.6, 2.7.4.8
   H(+) + GTP + ADP <-> ATP + GDP(2-)  (intracellular)
   Genes: Sterm_1181 or Sterm_1716 or MetaCyc_GHLD_1191_MONOMER

65. GTP phosphohydrolase, EC 3.6.1.15, 3.6.1.3, 3.6.1.5, 3.6.5.-, 3.6.5.1, 3.6.5.2, 3.6.5.3, 3.6.5.4, 3.6.5.5, 3.6.5.6, 3.6.5.n1
   H(+) + H2O + GTP <-> H(+) + GDP(2-) + phosphate  (intracellular)
   Genes: MetaCyc_GHLD_303_MONOMER or MetaCyc_GHLD_2054_MONOMER or MetaCyc_GHLD_187_MONOMER or MetaCyc_GHLD_1377_MONOMER

66. ATP:sulfate adenylyltransferase, EC 2.7.7.4
   H(+) + ATP + sulfate <-> diphosphate(3-) + adenosine 5'-phosphosulfate  (intracellular)
   Genes: MetaCyc_GHLD_4047_MONOMER

67. Xanthosine 5'-phosphate phosphohydrolase, EC 3.1.3.5
   H2O + 5'-xanthylate(2-) <-> xanthosine + phosphate  (intracellular)
   Genes: Sterm_0320 or Sterm_0349 or Sterm_2692 or MetaCyc_GHLD_355_MONOMER or MetaCyc_GHLD_3411_MONOMER

68. Xanthosine:orthophosphate ribosyltransferase, EC 2.4.2.-, 2.4.2.1
   9H-xanthine + alpha-D-ribose 1-phosphate(2-) <-> xanthosine + phosphate  (intracellular)
   Genes: Sterm_1783 or Sterm_1793 or MetaCyc_GHLD_1803_MONOMER

69. hypoxanthine:NAD+ oxidoreductase, EC 1.1.1.204, 1.17.1.4
   H2O + hypoxanthine + NAD(+) <-> H(+) + NADH(2-) + 9H-xanthine  (intracellular)
   Genes: Sterm_2680 or Sterm_2681

70. xanthine:NAD+ oxidoreductase, EC 1.1.1.204, 1.17.1.4
   H(+) + NADH(2-) + 7,9-dihydro-1H-purine-2,6,8(3H)-trione <-> 9H-xanthine + H2O + NAD(+)  (intracellular)
   Genes: Sterm_2680 or Sterm_2681

71. Hypoxanthine:oxygen oxidoreductase, EC 1.17.1.4, 1.17.3.2, 1.2.3.11
   H2O + hypoxanthine + dioxygen <-> 9H-xanthine + hydrogen peroxide  (intracellular)
   Genes: Sterm_2680 or Sterm_2681

72. Xanthine:oxygen oxidoreductase, EC 1.17.3.2
   hydrogen peroxide + 7,9-dihydro-1H-purine-2,6,8(3H)-trione <-> 9H-xanthine + H2O + dioxygen  (intracellular)
   Genes: Sterm_2680 or Sterm_2681

73. inosine:phosphate alpha-D-ribosyltransferase, EC 2.4.2.1, 2.4.2.15, 2.4.2.44
   hypoxanthine + alpha-D-ribose 1-phosphate(2-) <-> inosine + phosphate  (intracellular)
   Genes: Sterm_1783 or Sterm_1793 or MetaCyc_GHLD_1803_MONOMER

74. Inosine ribohydrolase, EC 3.2.2.1, 3.2.2.2, 3.2.2.8
   H2O + inosine <-> hypoxanthine + beta-D-ribose  (intracellular)
   Genes: Sterm_3626 or Sterm_3734

75. Guanosine ribohydrolase, EC 3.2.2.1, 3.2.2.2, 3.2.2.8
   H2O + guanosine <-> guanine + beta-D-ribose  (intracellular)
   Genes: Sterm_3626 or Sterm_3734

76. Adenosine ribohydrolase, EC 3.2.2.1, 3.2.2.7, 3.2.2.8
   H2O + adenosine <-> adenine + beta-D-ribose  (intracellular)
   Genes: Sterm_3626 or Sterm_3734 or Sterm_1783 or Sterm_1793

77. Adenosine:phosphate alpha-D-ribosyltransferase, EC 2.4.2.1, 2.4.2.28
   adenosine + phosphate <-> adenine + alpha-D-ribose 1-phosphate(2-)  (intracellular)
   Genes: Sterm_1783 or Sterm_1793 or Sterm_3626 or Sterm_3734 or MetaCyc_GHLD_1803_MONOMER

78. D-Ribose 1,5-phosphomutase, EC 5.4.2.2, 5.4.2.7
   alpha-D-ribose 1-phosphate(2-) <-> D-ribose 5-phosphate  (intracellular)
   Genes: Sterm_1791 or Sterm_3321 or MetaCyc_GHLD_361_MONOMER or MetaCyc_GHLD_1801_MONOMER

79. ATP:D-ribose-5-phosphate diphosphotransferase, EC 2.7.6.1
   H(+) + AMP + 5-phosphoribosyl diphosphate <-> ATP + D-ribose 5-phosphate  (intracellular)
   Genes: Sterm_0640 or MetaCyc_GHLD_647_MONOMER

80. ADP-ribose ribophosphohydrolase, EC 3.6.1.-, 3.6.1.13, 3.6.1.21, 3.6.1.53
   H2O + ADP-D-ribose <-> 2 H(+) + AMP + D-ribose 5-phosphate  (intracellular)
   Genes: Sterm_0745 or Sterm_1854

81. guanosine:phosphate alpha-D-ribosyltransferase, EC 2.4.2.1, 2.4.2.15
   guanine + alpha-D-ribose 1-phosphate(2-) <-> guanosine + phosphate  (intracellular)
   Genes: Sterm_1783 or Sterm_1793

82. 1-(5-Phosphoribosyl)-5-amino-4-carboxyimidazole:L-aspartate ligase (ADP-forming), EC 6.3.2.6
   H(+) + (2S)-2-[5-amino-1-(5-O-phosphonato-beta-D-ribosyl)imidazole-4-carboxamido]succinate + ADP + phosphate <-> ATP + L-aspartate(1-) + 5-amino-1-(5-phosphonato-D-ribosyl)imidazole-4-carboxylate  (intracellular)
   Genes: Sterm_2108 or MetaCyc_GHLD_2118_MONOMER

83. 5-carboxyamino-1-(5-phospho-D-ribosyl)imidazole carboxymutase, EC 5.4.99.18
   5-amino-1-(5-phosphonato-D-ribosyl)imidazole-4-carboxylate <-> 5-carboxylatoamino-1-(5-O-phosphonato-D-ribosyl)imidazole(3-)  (intracellular)
   Genes: Sterm_2107 or MetaCyc_GHLD_2117_MONOMER

84. adenosine 3',5'-phosphate 5'-nucleotidohydrolase, EC 3.1.4.17, 3.1.4.53
   H2O + 3',5'-cyclic AMP(1-) <-> H(+) + AMP  (intracellular)
   Genes: Sterm_0381

85. ATP:ADP phosphatransferase, EC 2.4.2.12, 2.7.4.6, 3.6.4.10
   ATP + ADP <-> ATP + ADP  (intracellular)
   Genes: Sterm_1181 or Sterm_1716

86. ATP:AMP phosphotransferase, EC 2.7.4.3
   AMP + ATP <-> 2 ADP  (intracellular)
   Genes: Sterm_3974 or MetaCyc_GHLD_4024_MONOMER

87. ATP:IDP phosphotransferase, EC 2.7.4.6
   H(+) + ATP + IDP <-> ITP(3-) + ADP  (intracellular)
   Genes: Sterm_1181

88. guanosine 3'-diphosphate 5'-triphosphate 5'-phosphohydrolase, EC 3.6.1.11, 3.6.1.40
   2 H(+) + guanosine 3',5'-bis(diphosphate) + phosphate <-> H(+) + guanosine 3'-diphosphate 5'-triphosphate + H2O  (intracellular)
   Genes: Sterm_1104 or Sterm_2207

89. ATP:GTP 3'-diphosphotransferase, EC 2.7.6.5
   H(+) + AMP + guanosine 3'-diphosphate 5'-triphosphate <-> ATP + GTP  (intracellular)
   Genes: Sterm_1186 or MetaCyc_GHLD_1196_MONOMER

90. 2',3'-Cyclic GMP 3'-nucleotidohydrolase, EC 3.1.4.16
   H2O + 2',3'-cyclic GMP <-> H(+) + 3'-GMP  (intracellular)
   Genes: Sterm_0350 or Sterm_0351 or Sterm_1792

91. 2',3'-Cyclic AMP 3'-nucleotidohydrolase, EC 3.1.4.16
   H2O + 2',3'-cyclic AMP <-> H(+) + 3'-AMP  (intracellular)
   Genes: Sterm_0350 or Sterm_0351 or Sterm_1792

92. ATP:dIDP phosphotransferase, EC 2.7.4.6
   dIDP + ATP <-> dITP + ADP  (intracellular)
   Genes: Sterm_1181

93. ATP:adenosine 5'-phosphotransferase, EC 2.7.1.20, 2.7.1.74
   H(+) + AMP + ADP <-> adenosine + ATP  (intracellular)
   Genes: Sterm_0320 or Sterm_0349 or Sterm_2692

94. Adenosine 5'-monophosphate phosphohydrolase, EC 3.1.3.1, 3.1.3.2, 3.1.3.31, 3.1.3.5, 3.1.3.6, 3.6.1.11, 3.6.1.5, 3.6.1.9
   adenosine + phosphate <-> AMP + H2O  (intracellular)
   Genes: Sterm_0320 or Sterm_0349 or Sterm_2692 or MetaCyc_GHLD_355_MONOMER or MetaCyc_GHLD_3411_MONOMER

95. ATP phosphohydrolase, EC 3.6.3.6
   H2O + ATP <-> H(+) + ADP + phosphate  (intracellular)
   Genes: MetaCyc_GHLD_194_MONOMER or MetaCyc_GHLD_916_MONOMER or MetaCyc_GHLD_1522_MONOMER or MetaCyc_GHLD_3713_MONOMER or MetaCyc_GHLD_2635_MONOMER or MetaCyc_GHLD_2505_MONOMER

96. Carbamoyl-phosphate:oxamate carbamoyltransferase, EC 2.1.3.5
   oxalurate + phosphate <-> carbamoyl phosphate(2-) + oxamate  (intracellular)

97. (S)-Ureidoglycolate:NADP+ oxidoreductase, EC 1.1.1.154
   H(+) + oxalurate + NADPH <-> (-)-ureidoglycolate + NADP(+)  (intracellular)

Genes: Sterm_1716, Sterm_1181, Sterm_1949, Sterm_3580, MetaCyc_GHLD_1726_MONOMER, Sterm_0640, MetaCyc_GHLD_647_MONOMER, Sterm_1791, Sterm_3321, MetaCyc_GHLD_361_MONOMER, MetaCyc_GHLD_1801_MONOMER, Sterm_2764, Sterm_2765, Sterm_2109, MetaCyc_GHLD_2119_MONOMER, Sterm_2113, MetaCyc_GHLD_2123_MONOMER, Sterm_2111, Sterm_2105, Sterm_2112, MetaCyc_GHLD_2121_MONOMER, Sterm_2110, MetaCyc_GHLD_2120_MONOMER, MetaCyc_GHLD_2122_MONOMER, Sterm_2150, MetaCyc_GHLD_2160_MONOMER, Sterm_2108, MetaCyc_GHLD_2118_MONOMER, Sterm_1979, Sterm_0381, Sterm_0021, Sterm_2945, Sterm_2948, Sterm_2949, Sterm_3967, Sterm_3590, Sterm_1747, Sterm_1930, Sterm_2002, Sterm_2005, Sterm_2019, Sterm_2090, Sterm_2117, MetaCyc_GHLD_1191_MONOMER, MetaCyc_GHLD_2776_MONOMER, MetaCyc_GHLD_2777_MONOMER, Sterm_3974, MetaCyc_GHLD_4024_MONOMER, Sterm_2149, MetaCyc_GHLD_2159_MONOMER, Sterm_0320, Sterm_0349, Sterm_2692, MetaCyc_GHLD_355_MONOMER, MetaCyc_GHLD_3411_MONOMER, Sterm_1185, MetaCyc_GHLD_1195_MONOMER, Sterm_1783, Sterm_1793, MetaCyc_GHLD_1803_MONOMER, Sterm_1555, MetaCyc_GHLD_1565_MONOMER, Sterm_1556, MetaCyc_GHLD_1566_MONOMER, Sterm_1557, MetaCyc_GHLD_1567_MONOMER, MetaCyc_GHLD_2343_MONOMER, MetaCyc_GHLD_3333_MONOMER, Sterm_2046, Sterm_2148, MetaCyc_GHLD_2767_MONOMER, MetaCyc_GHLD_2056_MONOMER, MetaCyc_GHLD_2158_MONOMER, Sterm_3626, Sterm_3734, Sterm_2755, Sterm_2946, MetaCyc_GHLD_2966_MONOMER, Sterm_0591, MetaCyc_GHLD_598_MONOMER, Sterm_1104, Sterm_2207, Sterm_1186, MetaCyc_GHLD_1196_MONOMER, Sterm_2680, Sterm_2681, Sterm_2106, MetaCyc_GHLD_2116_MONOMER, Sterm_2970, Sterm_0350, Sterm_0351, Sterm_1792, Sterm_1742, Sterm_3961, MetaCyc_GHLD_1752_MONOMER, MetaCyc_GHLD_4011_MONOMER, Sterm_0745, Sterm_1854, Sterm_0787, Sterm_1665, Sterm_3444, MetaCyc_GHLD_794_MONOMER, MetaCyc_GHLD_1675_MONOMER, MetaCyc_GHLD_3475_MONOMER, Sterm_2107, MetaCyc_GHLD_2117_MONOMER, MetaCyc_GHLD_303_MONOMER, MetaCyc_GHLD_2054_MONOMER, MetaCyc_GHLD_187_MONOMER, MetaCyc_GHLD_1377_MONOMER, MetaCyc_GHLD_194_MONOMER, MetaCyc_GHLD_916_MONOMER, MetaCyc_GHLD_1522_MONOMER, MetaCyc_GHLD_3713_MONOMER, MetaCyc_GHLD_2635_MONOMER, MetaCyc_GHLD_2505_MONOMER, MetaCyc_GHLD_4047_MONOMER

Subsystem: Purine metabolism